One subsystem of Ectocarpus_Saccharina_orthofinder (natJimenez/eukaryo_methods), a genome-scale metabolic model of an organism or community that the file does not name: 10 reactions and 20 genes.

1. citrate hydro-lyase (cis-aconitate-forming)
   citrate <=> cis-aconitate + H2O  (cytosol)
   Genes: (CBJ30630.1) or (CBN77769.1)

2. cis-aconitate hydratase
   H2O + cis-aconitate <=> D-threo-isocitrate  (cytosol)
   Genes: (CBJ30630.1) or (CBN77769.1)

3. isocitrate lyase
   D-threo-isocitrate <=> glyoxylate + succinate  (cytosol)
   Genes: (CBJ29687.1) or (CBJ25471.1)

4. malate synthase
   acetyl-CoA + H2O + glyoxylate => (S)-malate + CoA + H+  (cytosol)
   Genes: CBN75377.1

5. fumarase C
   (S)-malate <=> fumarate + H2O  (cytosol)
   Genes: (CBN75550.1) or (CBJ30095.1)

6. malate dehydrogenase
   NAD+ + (S)-malate <=> oxaloacetate + NADH + H+  (cytosol)
   Genes: (CBJ30671.1) or (CBN78787.1) or (CBJ32518.1)

7. citrate synthase
   acetyl-CoA + H2O + oxaloacetate => citrate + CoA + H+  (cytosol)
   Genes: CBN76071.1

8. succinate dehydrogenase
   an electron-transfer quinone + succinate => an electron-transfer quinol + fumarate  (cytosol)
   Genes: (CBJ31514.1) or (CBN78408.1) or (CBJ32043.1) or (CBN74825.1) or (CBN75209.1) or (CBJ31250.1)

9. succinyl-CoA synthetase
   ATP + succinate + CoA <=> succinyl-CoA + ADP + phosphate  (cytosol)
   Genes: (CBJ26646.1) or (CBJ28950.1) or (CBJ28950.1 and CBJ26646.1)

10. isocitrate dehydrogenase
   D-threo-isocitrate + NADP+ <=> 2-oxoglutarate + CO2 + NADPH  (cytosol)
   Genes: CBJ26877.1

Genes: CBJ30630.1, CBN77769.1, CBN76071.1, CBN75550.1, CBJ30095.1, CBJ29687.1, CBJ25471.1, CBJ26877.1, CBJ30671.1, CBN78787.1, CBJ32518.1, CBN75377.1, CBJ31514.1, CBN78408.1, CBJ32043.1, CBN74825.1, CBN75209.1, CBJ31250.1, CBJ26646.1, CBJ28950.1

Subsystem: TCA cycle V (2-oxoglutarate synthase)